Glutamate metabolism in Shewanella sp. S7
Subsystem of Shewanella_sp_S7_bc7_testmultiplegenomes (TheMEMOLab/SalmonMicrobialGenomeAtlas_SMGA), a genome-scale metabolic model of Shewanella sp. S7. It holds 10 reactions and 22 genes.

1. glutamate racemase, EC 5.1.1.3
   D-Glutamate ⇌ L-glutamate  (cytosol)
   Genes: Shewanella_sp._S7_bc7__testmultiplegenomes.RAST.CDS.2790 or Shewanella_sp._S7_bc7__testmultiplegenomes.RAST.CDS.1595

2. L-Alanine Transaminase, EC 2.6.1.2
   2-Oxoglutarate + L-alanine ⇌ L-glutamate + Pyruvate  (cytosol)
   Genes: Shewanella_sp._S7_bc7__testmultiplegenomes.RAST.CDS.197

3. Glutamine Synthetase, EC 6.3.1.2
   ATP + L-glutamate + Ammonium → ADP + L-glutamine + H+ + phosphate  (cytosol)
   Genes: Shewanella_sp._S7_bc7__testmultiplegenomes.RAST.CDS.2920 or Shewanella_sp._S7_bc7__testmultiplegenomes.RAST.CDS.199

4. glutaminase, EC 1.4.1.13, 1.4.7.1, 3.5.1.2
   L-glutamine + H2O → L-glutamate + Ammonium  (cytosol)
   Genes: Shewanella_sp._S7_bc7__testmultiplegenomes.RAST.CDS.1178 or Shewanella_sp._S7_bc7__testmultiplegenomes.RAST.CDS.1548 or Shewanella_sp._S7_bc7__testmultiplegenomes.RAST.CDS.1549

5. Glutamate Decarboxylase, EC 4.1.1.15
   L-glutamate + H+ → 4-Aminobutanoate + CO2  (cytosol)
   Genes: Shewanella_sp._S7_bc7__testmultiplegenomes.RAST.CDS.4226

6. glutamate dehydrogenase (NAD), EC 1.4.1.2, 1.4.1.3, 1.4.1.4
   L-glutamate + H2O + NAD+ → 2-Oxoglutarate + H+ + NADH + Ammonium  (cytosol)
   Genes: Shewanella_sp._S7_bc7__testmultiplegenomes.RAST.CDS.533

7. glutamate dehydrogenase (NADP), EC 1.4.1.13, 1.4.1.3, 1.4.1.4
   L-glutamate + H2O + NADP+ ⇌ 2-Oxoglutarate + H+ + NADPH + Ammonium  (cytosol)
   Genes: (Shewanella_sp._S7_bc7__testmultiplegenomes.RAST.CDS.2979 or Shewanella_sp._S7_bc7__testmultiplegenomes.RAST.CDS.649 or Shewanella_sp._S7_bc7__testmultiplegenomes.RAST.CDS.1738 or Shewanella_sp._S7_bc7__testmultiplegenomes.RAST.CDS.2322 or Shewanella_sp._S7_bc7__testmultiplegenomes.RAST.CDS.2224 or Shewanella_sp._S7_bc7__testmultiplegenomes.RAST.CDS.2917 or Shewanella_sp._S7_bc7__testmultiplegenomes.RAST.CDS.2879 or Shewanella_sp._S7_bc7__testmultiplegenomes.RAST.CDS.4313 or Shewanella_sp._S7_bc7__testmultiplegenomes.RAST.CDS.3859 or Shewanella_sp._S7_bc7__testmultiplegenomes.RAST.CDS.2223) or Shewanella_sp._S7_bc7__testmultiplegenomes.RAST.CDS.3858

8. L-Glutamate:NADP+ oxidoreductase (transaminating)
   2 L-glutamate + NADP+ ⇌ 2-Oxoglutarate + L-glutamine + H+ + NADPH  (cytosol)
   Genes: (Shewanella_sp._S7_bc7__testmultiplegenomes.RAST.CDS.4313 or Shewanella_sp._S7_bc7__testmultiplegenomes.RAST.CDS.3859 or Shewanella_sp._S7_bc7__testmultiplegenomes.RAST.CDS.2223 or Shewanella_sp._S7_bc7__testmultiplegenomes.RAST.CDS.2322 or Shewanella_sp._S7_bc7__testmultiplegenomes.RAST.CDS.2224 or Shewanella_sp._S7_bc7__testmultiplegenomes.RAST.CDS.1738 or Shewanella_sp._S7_bc7__testmultiplegenomes.RAST.CDS.649 or Shewanella_sp._S7_bc7__testmultiplegenomes.RAST.CDS.2979 or Shewanella_sp._S7_bc7__testmultiplegenomes.RAST.CDS.2879 or Shewanella_sp._S7_bc7__testmultiplegenomes.RAST.CDS.2917) and Shewanella_sp._S7_bc7__testmultiplegenomes.RAST.CDS.3858

9. (S)-1-pyrroline-5-carboxylate:NADP+ oxidoreductase
   1-Pyrroline-5-carboxylate + 2 H2O + NADP+ ⇌ L-glutamate + H+ + NADPH  (cytosol)
   Genes: Shewanella_sp._S7_bc7__testmultiplegenomes.RAST.CDS.1703

10. 1-pyrroline-5-carboxylate dehydrogenase, EC 1.2.1.88, 1.5.1.12
   L-Glutamate 5-semialdehyde + H2O + NAD+ → L-glutamate + 2 H+ + NADH  (cytosol)
   Genes: Shewanella_sp._S7_bc7__testmultiplegenomes.RAST.CDS.1703